Lysine biosynthesis in Kingella kingae
Subsystem of KBase model GCF_001458475.1, a genome-scale metabolic model of Kingella kingae. It holds 8 reactions and 5 genes.
The model file names no subsystems; reactions are grouped by the subsystem or pathway that their identifiers have in BiGG, VMH, KEGG or MetaCyc, so a group may be only a fragment of its pathway.

reaction | equation | compartment | EC | gene rule | PMID
rxn03012_c0: rxn03012 | L-2-Amino-6-oxopimelate → H2O + H+ + tetrahydrodipicolinate | cytosol | 3.5.99.- | - | -
rxn03031_c0: Succinyl-CoA:2,3,4,5-tetrahydropyridine-2,6-dicarboxylate N-succinyltransferase | CoA + N-Succinyl-L-2-amino-6-oxopimelate → H2O + Succinyl-CoA + tetrahydrodipicolinate | cytosol | 2.3.1.117 | KKKWG1_RS02310 | -
rxn01973_c0: N-Succinyl-LL-2,6-diaminoheptanedioate amidohydrolase | H2O + N-Succinyl-L-2,6-diaminopimelate ⇌ Succinate + LL-2,6-Diaminopimelate | cytosol | 3.5.1.18 | KKKWG1_RS06740 | -
rxn01974_c0: LL-2,6-Diaminoheptanedioate 2-epimerase | LL-2,6-Diaminopimelate ⇌ meso-2,6-Diaminopimelate | cytosol | 5.1.1.7 | KKKWG1_RS06685 | -
rxn02011_c0: UDP-N-acetylmuramoyl-L-alanyl-D-glutamate:(L)-meso-2,6-diaminoheptanedioate gamma-ligase (ADP-forming) | ATP + meso-2,6-Diaminopimelate + UDP-N-acetylmuramoyl-L-alanyl-D-glutamate → ADP + Phosphate + H+ + UDP-N-acetylmuramoyl-L-alanyl-D-gamma-glutamyl-meso-2-6-diaminopimelate | cytosol | 6.3.2.13 | KKKWG1_RS09300 | -
rxn03164_c0: UDP-N-acetylmuramoyl-L-alanyl-D-glutamyl-meso-2,6-diaminoheptanedioate:D-alanyl-D-alanine ligase(ADP-forming) | ATP + Ala-Ala + UDP-N-acetylmuramoyl-L-alanyl-D-gamma-glutamyl-meso-2-6-diaminopimelate → ADP + Phosphate + H+ + UDP-N-acetylmuramoyl-L-alanyl-D-glutamyl-6-carboxy-L-lysyl-D-alanyl- D-alanine | cytosol | 6.3.2.10, 6.3.2.15 | - | -
rxn00313_c0: meso-2,6-diaminoheptanedioate carboxy-lyase (L-lysine-forming) | H+ + meso-2,6-Diaminopimelate → CO2 + L-Lysine | cytosol | 4.1.1.20 | KKKWG1_RS09380 | -
rxn02929_c0: 2,3,4,5-Tetrahydrodipicolinate:NADP+ oxidoreductase | NADPH + H+ + Dihydrodipicolinate → NADP + tetrahydrodipicolinate | cytosol | 1.3.1.26 | - | -